methyl ketone biosynthesis (engineered) in an organism or community that the file does not name
Subsystem of C_beijerinckii_13821 (DriesClose/Validation-PaRMMoSaHN), a genome-scale metabolic model of an organism or community that the file does not name. It holds 41 reactions and 4 genes.

1. (S)-3-Hydroxybutanoyl-CoA:NAD+ oxidoreductase, EC 1.1.1.35
   NAD + (S)-3-Hydroxybutyryl-CoA ⇌ H+ + NADH + Acetoacetyl-CoA  (cytosol)
   Genes: EGBHEG_23535

2. 3-Hydroxypropionyl-CoA hydro-lyase, EC 4.2.1.116
   3-Hydroxypropanoyl-CoA ⇌ H2O + Acrylyl-CoA  (cytosol)
   Genes: EGBHEG_23555

3. 3-Hydroxyisopentyl-CoA hydro-lyase, EC 4.2.1.17
   3-Hydroxyisovaleryl-CoA ⇌ H2O + H+ + Dimethylacryloyl-CoA  (cytosol)
   Genes: EGBHEG_23555

4. (S)-3-Hydroxydodecanoyl-CoA hydro-lyase, EC 4.2.1.74
   (S)-3-Hydroxydodecanoyl-CoA ⇌ H2O + (2E)-Dodecenoyl-CoA  (cytosol)
   Genes: EGBHEG_23555

5. (2S,3S)-3-Hydroxy-2-methylbutanoyl-CoA hydro-liase, EC 4.2.1.17
   2-methyl-3-hydroxy-butyryl-CoA ⇌ H2O + Tiglyl-CoA  (cytosol)
   Genes: EGBHEG_23555

6. Enoyl-CoA-hydratase-1, EC 4.2.1.17
   H2O + H+ + Tiglyl-CoA ⇌ 3-Hydroxy-2-methyl-butyryl-CoA  (cytosol)
   Genes: EGBHEG_23555

7. (S)-3-Hydroxyisobutyryl-CoA hydro-lyase, EC 4.2.1.17
   H2O + Methacrylyl-CoA ⇌ (S)-3-Hydroxyisobutyryl-CoA  (cytosol)
   Genes: EGBHEG_23555

8. (S)-3-Hydroxyhexadecanoyl-CoA:NAD+ oxidoreductase, EC 1.1.1.35
   NAD + (S)-3-Hydroxyhexadecanoyl-CoA ⇌ H+ + NADH + 3-Oxopalmitoyl-CoA  (cytosol)
   Genes: EGBHEG_18890 or EGBHEG_23535

9. (S)-3-Hydroxyhexadecanoyl-CoA hydro-lyase, EC 4.2.1.74
   (S)-3-Hydroxyhexadecanoyl-CoA ⇌ H2O + (2E)-Hexadecenoyl-CoA  (cytosol)
   Genes: EGBHEG_23555

10. (S)-3-Hydroxydodecanoyl-CoA:NAD+ oxidoreductase, EC 1.1.1.35
   NAD + (S)-3-Hydroxydodecanoyl-CoA ⇌ H+ + NADH + 3-Oxododecanoyl-CoA  (cytosol)
   Genes: EGBHEG_18890 or EGBHEG_23535

11. (S)-Hydroxydecanoyl-CoA:NAD+ oxidoreductase, EC 1.1.1.35
   NAD + (S)-Hydroxydecanoyl-CoA ⇌ H+ + NADH + 3-Oxodecanoyl-CoA  (cytosol)
   Genes: EGBHEG_18890 or EGBHEG_23535

12. (S)-Hydroxydecanoyl-CoA hydro-lyase, EC 4.2.1.74
   (S)-Hydroxydecanoyl-CoA ⇌ H2O + (2E)-Decenoyl-CoA  (cytosol)
   Genes: EGBHEG_23555

13. (S)-Hydroxyoctanoyl-CoA:NAD+ oxidoreductase, EC 1.1.1.35
   NAD + (S)-Hydroxyoctanoyl-CoA ⇌ H+ + NADH + 3-Oxooctanoyl-CoA  (cytosol)
   Genes: EGBHEG_18890 or EGBHEG_23535

14. (S)-Hydroxyoctanoyl-CoA hydro-lyase, EC 4.2.1.74
   (S)-Hydroxyoctanoyl-CoA ⇌ H2O + (2E)-Octenoyl-CoA  (cytosol)
   Genes: EGBHEG_23555

15. (S)-Hydroxyhexanoyl-CoA:NAD+ oxidoreductase, EC 1.1.1.35
   NAD + (S)-Hydroxyhexanoyl-CoA ⇌ H+ + NADH + 3-Oxohexanoyl-CoA  (cytosol)
   Genes: EGBHEG_18890 or EGBHEG_23535

16. (S)-Hydroxyhexanoyl-CoA hydro-lyase, EC 4.2.1.74
   (S)-Hydroxyhexanoyl-CoA ⇌ H2O + (2E)-Hexenoyl-CoA  (cytosol)
   Genes: EGBHEG_23555

17. 3alpha,7alpha,24-trihydroxy-5beta-cholestanoyl-CoA:NAD+ oxidoreductase, EC 1.1.1.35
   NAD + 3alpha,7alpha,24-Trihydroxy-5beta-cholestanoyl-CoA ⇌ H+ + NADH + 3alpha,7alpha-Dihydroxy-5beta-24-oxocholestanoyl-CoA  (cytosol)
   Genes: EGBHEG_23535

18. 3alpha,7alpha,12alpha,24-tetrahydroxy-5beta-cholestanoyl-CoA:NAD+ oxidoreductase, EC 1.1.1.35
   NAD + 3alpha,7alpha,12alpha,24-Tetrahydroxy-5beta-cholestanoyl-CoA ⇌ H+ + NADH + 3alpha,7alpha,12alpha-Trihydroxy-5beta-24-oxocholestanoyl-CoA  (cytosol)
   Genes: EGBHEG_23535

19. 3alpha,7alpha,12alpha,24-tetrahydroxy-5beta-cholestanoyl-CoA:NAD+ oxidoreductase, EC 1.1.1.35
   NAD + (24R,25R)-3alpha,7alpha,12alpha,24-Tetrahydroxy-5beta-cholestan-26- oyl-CoA ⇌ H+ + NADH + 3alpha,7alpha,12alpha-Trihydroxy-5beta-24-oxocholestanoyl-CoA  (cytosol)
   Genes: EGBHEG_23535

20. (3S)-3-Hydroxyacyl-CoA:NAD+ oxidoreductase, EC 1.1.1.35
   NAD + (Hydroxymethylphenyl)succinyl-CoA ⇌ H+ + NADH + Benzoylsuccinyl-CoA  (cytosol)
   Genes: EGBHEG_23535

21. cis-2-Methyl-5-isopropylhexa-2,5-dienoyl-CoA hydro-lyase, EC 4.2.1.17
   H2O + cis-2-Methyl-5-isopropylhexa-2,5-dienoyl-CoA ⇌ 3-Hydroxy-2,6-dimethyl-5-methylene-heptanoyl-CoA  (cytosol)
   Genes: EGBHEG_23555

22. trans-2-Methyl-5-isopropylhexa-2,5-dienoyl-CoA hydro-lyase, EC 4.2.1.17
   H2O + trans-2-Methyl-5-isopropylhexa-2,5-dienoyl-CoA ⇌ 3-Hydroxy-2,6-dimethyl-5-methylene-heptanoyl-CoA  (cytosol)
   Genes: EGBHEG_23555

23. (S)-3-hydroxyacyl-CoA:NAD+ oxidoreductase, EC 1.1.1.35
   H+ + NADH + 3-Oxoadipyl-CoA → NAD + (3S)-3-Hydroxyadipyl-CoA  (cytosol)
   Genes: EGBHEG_23535

24. (3S)-3-hydroxyacyl-CoA hydro-lyase, EC 4.2.1.17
   H2O + 5-Carboxy-2-pentenoyl-CoA ⇌ H+ + (3S)-3-Hydroxyadipyl-CoA  (cytosol)
   Genes: EGBHEG_23555

25. (3S)-3-Hydroxyacyl-CoA:NAD+ oxidoreductase, EC 1.1.1.35
   NAD + (S)-3-Hydroxyacyl-CoA ⇌ H+ + NADH + 3-Oxoacyl-CoA  (cytosol)
   Genes: EGBHEG_18890 or EGBHEG_23535

26. (3S)-3-Hydroxyacyl-CoA hydro-lyase, EC 4.2.1.74
   (S)-3-Hydroxyacyl-CoA ⇌ H2O + trans-2-Enoyl-CoA  (cytosol)
   Genes: EGBHEG_23555

27. (3R)-3-Hydroxyacyl-CoA hydro-lyase, EC 4.2.1.17
   (R)-3-Hydroxyacyl-CoA ⇌ H2O + cis-2,3-Dehydroacyl-CoA  (cytosol)
   Genes: EGBHEG_23555

28. (S)-3-Hydroxytetradecanoyl-CoA:NAD+ oxidoreductase, EC 1.1.1.35
   H+ + NADH + 3-Oxotetradecanoyl-CoA → NAD + (S)-3-Hydroxytetradecanoyl-CoA  (cytosol)
   Genes: EGBHEG_18890 or EGBHEG_23535

29. (S)-3-Hydroxytetradecanoyl-CoA hydro-lyase, EC 4.2.1.74
   (S)-3-Hydroxytetradecanoyl-CoA ⇌ H2O + (2E)-Tetradecenoyl-CoA  (cytosol)
   Genes: EGBHEG_23555

30. rxn07679, EC 4.2.1.74
   3-Hydroxy-OPC8-CoA ⇌ H2O + trans-2-Enoyl-OPC8-CoA  (cytosol)
   Genes: EGBHEG_23555

31. rxn07680, EC 1.1.1.35
   NAD + 3-Hydroxy-OPC8-CoA ⇌ H+ + NADH + 3-Oxo-OPC8-CoA  (cytosol)
   Genes: EGBHEG_18890 or EGBHEG_23535

32. rxn07683, EC 4.2.1.74
   3-Hydroxy-OPC6-CoA ⇌ H2O + trans-2-Enoyl-OPC6-CoA  (cytosol)
   Genes: EGBHEG_23555

33. rxn07684, EC 1.1.1.35
   NAD + 3-Hydroxy-OPC6-CoA ⇌ H+ + NADH + 3-Oxo-OPC6-CoA  (cytosol)
   Genes: EGBHEG_18890 or EGBHEG_23535

34. rxn07687, EC 4.2.1.74
   3-Hydroxy-OPC4-CoA ⇌ H2O + trans-2-Enoyl-OPC4-CoA  (cytosol)
   Genes: EGBHEG_23555

35. rxn07688, EC 1.1.1.35
   NAD + 3-Hydroxy-OPC4-CoA ⇌ H+ + NADH + 3-Oxo-OPC4-CoA  (cytosol)
   Genes: EGBHEG_18890 or EGBHEG_23535

36. 3-hydroxy-5-methylhex-4-enoyl-CoA hydro-lyase, EC 4.2.1.17
   H2O + (2E)-5-Methylhexa-2,4-dienoyl-CoA ⇌ 3-Hydroxy-5-methylhex-4-enoyl-CoA  (cytosol)
   Genes: EGBHEG_23555

37. 3-hydroxy-5-methylhex-4-enoyl-CoA:NAD+ oxidoreductase, EC 1.1.1.35
   NAD + 3-Hydroxy-5-methylhex-4-enoyl-CoA ⇌ H+ + NADH + 5-Methyl-3-oxo-4-hexenoyl-CoA  (cytosol)
   Genes: EGBHEG_23535

38. 3-hydroxyacyl-CoA dehydratase (3-hydroxyoctadecanoyl-CoA), EC 4.2.1.17
   (S)-3-Hydroxyoctadecanoyl-CoA ⇌ H2O + (2E)-Octadecenoyl-CoA  (cytosol)
   Genes: EGBHEG_23555

39. 3-hydroxyacyl-CoA dehydrogenase (3-oxooctadecanoyl-CoA), EC 1.1.1.35
   NAD + (S)-3-Hydroxyoctadecanoyl-CoA → H+ + NADH + 3-Oxostearoyl-CoA  (cytosol)
   Genes: EGBHEG_23535

40. Enoyl-CoA hydratase, EC 4.2.1.17
   H2O + H+ + Methacrylyl-CoA ⇌ 3-Hydroxyisobutyryl-CoA  (cytosol)
   Genes: EGBHEG_23555

41. 3-Hydroxy-2-methylpropanoate:NAD+ oxidoreductase, EC 1.1.1.35
   NAD + (2R)-3-hydroxy-2-methylpropanoate ⇌ H+ + NADH + (2S)-2-methyl-3-oxopropanoate  (cytosol)
   Genes: EGBHEG_20250 or EGBHEG_23535

Genes: EGBHEG_23535, EGBHEG_23555, EGBHEG_18890, EGBHEG_20250